A KEGG organism pathway
Organism: Helicobacter pylori PeCan18 (Prokaryotes > Bacteria > Campylobacterota > Helicobacter)
Derived from the reference map by orthology, which does not show that the pathway is active here.

[Reaction sequence 1]
(1) Pimeloyl-[acyl-carrier protein] => 8-Amino-7-oxononanoate. Pimeloyl-[acyl-carrier protein] + L-Alanine <=> 8-Amino-7-oxononanoate + Acyl-carrier protein + CO2 (R10124, EC 2.3.1.47). Catalysed by 8-amino-7-oxononanoate synthase: HPPC18_02880.
(2) New starting compound: Pimeloyl-CoA => 8-Amino-7-oxononanoate. Pimeloyl-CoA + L-Alanine <=> 8-Amino-7-oxononanoate + CoA + CO2 (R03210, EC 2.3.1.47). Catalysed by 8-amino-7-oxononanoate synthase: HPPC18_02880.
(3) 8-Amino-7-oxononanoate => 7,8-Diaminononanoate. S-Adenosyl-L-methionine + 8-Amino-7-oxononanoate <=> S-Adenosyl-4-methylthio-2-oxobutanoate + 7,8-Diaminononanoate (R03231, EC 2.6.1.62). Catalysed by adenosylmethionine---8-amino-7-oxononanoate aminotransferase: HPPC18_04800.
(4) 7,8-Diaminononanoate => Dethiobiotin. ATP + 7,8-Diaminononanoate + CO2 <=> ADP + Orthophosphate + Dethiobiotin (R03182, EC 6.3.3.3). Catalysed by dethiobiotin synthetase: HPPC18_00130.
(5) Dethiobiotin => Biotin. Dethiobiotin + Sulfur donor + 2 S-Adenosyl-L-methionine + 2 e- + 2 H+ <=> Biotin + 2 L-Methionine + 2 5'-Deoxyadenosine (R01078, EC 2.8.1.6). Catalysed by biotin synthase: HPPC18_07600.

[Reaction sequence 2 (genes listed for only part of it)]
(1) Malonyl-[acyl-carrier protein] => Malonyl-[acp] methyl ester. S-Adenosyl-L-methionine + Malonyl-[acyl-carrier protein] <=> S-Adenosyl-L-homocysteine + Malonyl-[acp] methyl ester (R09543, EC 2.1.1.197). Catalysed by malonyl-CoA O-methyltransferase: HPPC18_06260.
(2) Malonyl-[acp] methyl ester => 3-Ketoglutaryl-[acp] methyl ester. Malonyl-[acp] methyl ester + Malonyl-[acyl-carrier protein] <=> 3-Ketoglutaryl-[acp] methyl ester + CO2 + Acyl-carrier protein (R10115, EC 2.3.1.179). Catalysed by 3-oxoacyl-[acyl-carrier-protein] synthase II: HPPC18_02675.
(3) 3-Ketoglutaryl-[acp] methyl ester => 3-Hydroxyglutaryl-[acp] methyl ester. 3-Ketoglutaryl-[acp] methyl ester + NADPH + H+ <=> 3-Hydroxyglutaryl-[acp] methyl ester + NADP+ (R10116, EC 1.1.1.100). Catalysed by 3-oxoacyl-[acyl-carrier protein] reductase: fabG (HPPC18_02685).
(4) 3-Hydroxyglutaryl-[acp] methyl ester => Enoylglutaryl-[acp] methyl ester. 3-Hydroxyglutaryl-[acp] methyl ester <=> Enoylglutaryl-[acp] methyl ester + H2O (R10117, EC 4.2.1.59). Catalysed by 3-hydroxyacyl-[acyl-carrier-protein] dehydratase: fabZ (HPPC18_07645).
(5) Enoylglutaryl-[acp] methyl ester => Glutaryl-[acp] methyl ester. Enoylglutaryl-[acp] methyl ester + NADPH + H+ <=> Glutaryl-[acp] methyl ester + NADP+ (R10118, EC 1.3.1.10). Catalysed by enoyl-[acyl-carrier protein] reductase I: HPPC18_00970.
(6) Glutaryl-[acp] methyl ester => 3-Ketopimeloyl-[acp] methyl ester. Glutaryl-[acp] methyl ester + Malonyl-[acyl-carrier protein] <=> 3-Ketopimeloyl-[acp] methyl ester + CO2 + Acyl-carrier protein (R10119, EC 2.3.1.179). Catalysed by 3-oxoacyl-[acyl-carrier-protein] synthase II: HPPC18_02675.
(7) 3-Ketopimeloyl-[acp] methyl ester => 3-Hydroxypimeloyl-[acp] methyl ester. 3-Ketopimeloyl-[acp] methyl ester + NADPH + H+ <=> 3-Hydroxypimeloyl-[acp] methyl ester + NADP+ (R10120, EC 1.1.1.100). Catalysed by 3-oxoacyl-[acyl-carrier protein] reductase: fabG.
(8) 3-Hydroxypimeloyl-[acp] methyl ester => Enoylpimeloyl-[acp] methyl ester. 3-Hydroxypimeloyl-[acp] methyl ester <=> Enoylpimeloyl-[acp] methyl ester + H2O (R10121, EC 4.2.1.59). Catalysed by 3-hydroxyacyl-[acyl-carrier-protein] dehydratase: fabZ.
(9) Enoylpimeloyl-[acp] methyl ester => Pimeloyl-[acyl-carrier protein] methyl ester. Enoylpimeloyl-[acp] methyl ester + NADPH + H+ <=> Pimeloyl-[acyl-carrier protein] methyl ester + NADP+ (R10122, EC 1.3.1.10). Catalysed by enoyl-[acyl-carrier protein] reductase I: HPPC18_00970.
(10) Pimeloyl-[acyl-carrier protein] methyl ester => Pimeloyl-[acyl-carrier protein]. Reaction R09725. No gene is listed for this step.

[Further reactions]
  8-Amino-7-(carboxyamino)nonanoate => Dethiobiotin. 8-Amino-7-(carboxyamino)nonanoate + ATP <=> Dethiobiotin + ADP + Orthophosphate (R12934, EC 6.3.3.3). Catalysed by dethiobiotin synthetase: HPPC18_00130.
  Biotin => Biotinyl-5'-AMP. ATP + Biotin <=> Diphosphate + Biotinyl-5'-AMP (R01074, EC 6.3.4.15). Catalysed by BirA family transcriptional regulator, biotin operon repressor / biotin---[acetyl-CoA-carboxylase] ligase: HPPC18_05665.
  Biotinyl-5'-AMP => Holo-[carboxylase]. Biotinyl-5'-AMP + Apo-[carboxylase] <=> AMP + Holo-[carboxylase] (R05145, EC 6.3.4.15). Catalysed by BirA family transcriptional regulator, biotin operon repressor / biotin---[acetyl-CoA-carboxylase] ligase: HPPC18_05665.

Name of this pathway: Biotin metabolism - Helicobacter pylori PeCan18
KEGG pathway hca00780
Class: Metabolism > Metabolism of cofactors and vitamins

[Modules complete in this genome]
  Biotin biosynthesis, pimeloyl-ACP/CoA => biotin (M00123)
